Model Exported from COBRA Toolbox (hongzhonglu/yeast_GEM_multi_omics_analysis): Transport [c, gm]
Organism: Saccharomyces cerevisiae S288C
6 reactions.

1. H2O transport, cytoplasm-Golgi membrane (r_3662)
   H2O (s_0803) <=> H2O (s_2994)  (cytoplasm)

2. phosphate transport, cytoplasm-Golgi membrane (r_3663)
   phosphate (s_1322) <=> phosphate (s_2995)  (cytoplasm)

3. H+ transport, cytoplasm-Golgi membrane (r_3664)
   H+ (s_0794) <=> H+ (s_3146)  (cytoplasm)

4. carbon dioxide transport, cytoplasm-Golgi membrane (r_3665)
   CO2 (s_0456) <=> CO2 (s_3147)  (cytoplasm)

5. ATP transport, cytoplasm-Golgi membrane (r_3666)
   ATP (s_0434) <=> ATP (s_3359)  (cytoplasm)

6. ADP transport, cytoplasm-Golgi membrane (r_3667)
   ADP (s_0394) <=> ADP (s_3360)  (cytoplasm)